One subsystem of bin88.mdl (vicru93/Community-scale-metabolic-modelling-in-AD), a genome-scale metabolic model of an organism or community that the file does not name: 39 reactions and 21 genes.
The model file names no subsystems; reactions are grouped by the subsystem or pathway that their identifiers have in BiGG, VMH, KEGG or MetaCyc, so a group may be only a fragment of its pathway.

reaction | equation | compartment | EC | gene rule | PMID
1-tetradecanoyl-sn-glycerol 3-phosphate O-acyltransferase (n-C14:0) | H+ + Myristoyl-ACP + 1-tetradecanoyl-sn-glycerol 3-phosphate -> ACP + 1,2-ditetradecanoyl-sn-glycerol 3-phosphate | cytosol | 2.3.1.51 | bin88.fa_assembly.RAST.CDS.111_mRNA and bin88.fa_assembly.RAST.CDS.111 | -
Glycerophosphodiester phosphodiesterase (Glycerophosphoglycerol) | H2O + Glycerophosphoglycerol -> H+ + Glycerol-3-phosphate + Glycerol | cytosol | 3.1.4.46 | bin88.fa_assembly.RAST.CDS.2101_mRNA and bin88.fa_assembly.RAST.CDS.2830_mRNA and bin88.fa_assembly.RAST.CDS.2830 and bin88.fa_assembly.RAST.CDS.2101 | -
sn-Glycerol-3-phosphate:NADP+ 2-oxidoreductase | NADP + Glycerol-3-phosphate <-> NADPH + H+ + Glycerone-phosphate | cytosol | 1.1.1.94 | bin88.fa_assembly.RAST.CDS.1258_mRNA and bin88.fa_assembly.RAST.CDS.1258 | -
sn-Glycerol-3-phosphate:NAD+ 2-oxidoreductase | NAD + Glycerol-3-phosphate <-> NADH + H+ + Glycerone-phosphate | cytosol | 1.1.1.8, 1.1.1.94 | bin88.fa_assembly.RAST.CDS.1258_mRNA and bin88.fa_assembly.RAST.CDS.1258 | -
Phosphatidylglycerol synthase (n-C16:0) | Glycerol-3-phosphate + CDP-1,2-dihexadecanoylglycerol <-> CMP + Phosphatidylglycerophosphate dihexadecanoyl | cytosol | 2.7.8.5 | bin88.fa_assembly.RAST.CDS.247 and bin88.fa_assembly.RAST.CDS.247_mRNA and bin88.fa_assembly.RAST.CDS.887 and bin88.fa_assembly.RAST.CDS.887_mRNA | -
Phosphatidylglycerol synthase (n-C18:1) | Glycerol-3-phosphate + CDP-1,2-dioctadec-11-enoylglycerol <-> CMP + Phosphatidylglycerophosphate dioctadec-11-enoyl | cytosol | 2.7.8.5 | bin88.fa_assembly.RAST.CDS.247 and bin88.fa_assembly.RAST.CDS.247_mRNA and bin88.fa_assembly.RAST.CDS.887 and bin88.fa_assembly.RAST.CDS.887_mRNA | -
glycerol-3-phosphate acyltransferase (C12:0) | Glycerol-3-phosphate + Dodecanoyl-ACP -> ACP + 1-dodecanoyl-sn-glycerol 3-phosphate | cytosol | 2.3.1.15 | bin88.fa_assembly.RAST.CDS.419 and bin88.fa_assembly.RAST.CDS.419_mRNA | -
Phosphatidylglycerol synthase (n-C18:0) | Glycerol-3-phosphate + CDP-1,2-dioctadecanoylglycerol <-> CMP + Phosphatidylglycerophosphate dioctadecanoyl | cytosol | 2.7.8.5 | bin88.fa_assembly.RAST.CDS.247 and bin88.fa_assembly.RAST.CDS.247_mRNA and bin88.fa_assembly.RAST.CDS.887 and bin88.fa_assembly.RAST.CDS.887_mRNA | -
phosphatidylglycerol phosphate phosphatase (n-C18:0) | H2O + Phosphatidylglycerophosphate dioctadecanoyl -> Phosphate + H+ + Phosphatidylglycerol dioctadecanoyl | cytosol | 3.1.3.27 | - | -
Phosphatidylglycerol synthase (n-C14:1) | Glycerol-3-phosphate + CDP-1,2-ditetradec-7-enoylglycerol <-> CMP + Phosphatidylglycerophosphate ditetradec-7-enoyl | cytosol | 2.7.8.5 | bin88.fa_assembly.RAST.CDS.247 and bin88.fa_assembly.RAST.CDS.247_mRNA and bin88.fa_assembly.RAST.CDS.887 and bin88.fa_assembly.RAST.CDS.887_mRNA | -
Glycerophosphodiester phosphodiesterase (Glycerophosphoserine) | H2O + Glycerophosphoserine <-> L-Serine + H+ + Glycerol-3-phosphate | cytosol | 3.1.4.46 | bin88.fa_assembly.RAST.CDS.2101_mRNA and bin88.fa_assembly.RAST.CDS.2830_mRNA and bin88.fa_assembly.RAST.CDS.2830 and bin88.fa_assembly.RAST.CDS.2101 | -
Phosphatidylserine syntase (n-C14:0) | L-Serine + CDP-1,2-ditetradecanoylglycerol -> CMP + 2 H+ + phosphatidylserine ditetradecanoyl | cytosol | 2.7.8.8 | bin88.fa_assembly.RAST.CDS.168_mRNA and bin88.fa_assembly.RAST.CDS.168 | -
Phosphatidylserine decarboxylase (n-C14:0) | 2 H+ + phosphatidylserine ditetradecanoyl -> CO2 + phosphatidylethanolamine ditetradecanoyl | cytosol | 4.1.1.65 | bin88.fa_assembly.RAST.CDS.169_mRNA and bin88.fa_assembly.RAST.CDS.169 | -
Phosphatidylserine syntase (n-C16:1) | L-Serine + CDP-1,2-dihexadec-9-enoylglycerol -> CMP + 2 H+ + phosphatidylserine dihexadec-9-enoyl | cytosol | 2.7.8.8 | bin88.fa_assembly.RAST.CDS.168_mRNA and bin88.fa_assembly.RAST.CDS.168 | -
Phosphatidylserine decarboxylase (n-C16:1) | 2 H+ + phosphatidylserine dihexadec-9-enoyl -> CO2 + phosphatidylethanolamine dihexadec-9enoyl | cytosol | 4.1.1.65 | bin88.fa_assembly.RAST.CDS.169_mRNA and bin88.fa_assembly.RAST.CDS.169 | -
Phosphatidylserine syntase (n-C18:0) | L-Serine + CDP-1,2-dioctadecanoylglycerol -> CMP + 2 H+ + phosphatidylserine dioctadecanoyl | cytosol | 2.7.8.8 | bin88.fa_assembly.RAST.CDS.168_mRNA and bin88.fa_assembly.RAST.CDS.168 | -
Phosphatidylserine decarboxylase (n-C18:0) | 2 H+ + phosphatidylserine dioctadecanoyl -> CO2 + phosphatidylethanolamine dioctadecanoyl | cytosol | 4.1.1.65 | bin88.fa_assembly.RAST.CDS.169_mRNA and bin88.fa_assembly.RAST.CDS.169 | -
Phosphatidylserine syntase (n-C12:0) | L-Serine + CDP-1,2-didodecanoylglycerol -> CMP + 2 H+ + phosphatidylserine didodecanoyl | cytosol | 2.7.8.8 | bin88.fa_assembly.RAST.CDS.168_mRNA and bin88.fa_assembly.RAST.CDS.168 | -
Phosphatidylserine decarboxylase (n-C12:0) | 2 H+ + phosphatidylserine didodecanoyl -> CO2 + phosphatidylethanolamine didodecanoyl | cytosol | 4.1.1.65 | bin88.fa_assembly.RAST.CDS.169_mRNA and bin88.fa_assembly.RAST.CDS.169 | -
Phosphatidylserine syntase (n-C18:1) | L-Serine + CDP-1,2-dioctadec-11-enoylglycerol -> CMP + 2 H+ + phosphatidylserine dioctadec-11-enoyl | cytosol | 2.7.8.8 | bin88.fa_assembly.RAST.CDS.168_mRNA and bin88.fa_assembly.RAST.CDS.168 | -
Phosphatidylserine decarboxylase (n-C18:1) | 2 H+ + phosphatidylserine dioctadec-11-enoyl -> CO2 + phosphatidylethanolamine dioctadec-11-enoyl | cytosol | 4.1.1.65 | bin88.fa_assembly.RAST.CDS.169_mRNA and bin88.fa_assembly.RAST.CDS.169 | -
Phosphatidylserine syntase (n-C14:1) | L-Serine + CDP-1,2-ditetradec-7-enoylglycerol -> CMP + 2 H+ + phosphatidylserine ditetradec-7-enoyl | cytosol | 2.7.8.8 | bin88.fa_assembly.RAST.CDS.168_mRNA and bin88.fa_assembly.RAST.CDS.168 | -
Phosphatidylserine decarboxylase (n-C14:1) | 2 H+ + phosphatidylserine ditetradec-7-enoyl -> CO2 + phosphatidylethanolamine ditetradec-7-enoyl | cytosol | 4.1.1.65 | bin88.fa_assembly.RAST.CDS.169_mRNA and bin88.fa_assembly.RAST.CDS.169 | -
Phosphatidylserine syntase (n-C16:0) | L-Serine + CDP-1,2-dihexadecanoylglycerol -> CMP + 2 H+ + phosphatidylserine dihexadecanoyl | cytosol | 2.7.8.8 | bin88.fa_assembly.RAST.CDS.168_mRNA and bin88.fa_assembly.RAST.CDS.168 | -
Phosphatidylserine decarboxylase (n-C16:0) | 2 H+ + phosphatidylserine dihexadecanoyl -> CO2 + phosphatidylethanolamine dihexadecanoyl | cytosol | 4.1.1.65 | bin88.fa_assembly.RAST.CDS.169_mRNA and bin88.fa_assembly.RAST.CDS.169 | -
apolipoprotein N-acyltransferase (phosphatidylethanolamine, periplasm) | applipoprotein + phosphatidylethanolamine dihexadecanoyl <-> H+ + Lipoprotein + 2-Acyl-sn-glycero-3-phosphoethanolamine (n-C16:0) | cytosol | - | bin88.fa_assembly.RAST.CDS.2590 or bin88.fa_assembly.RAST.CDS.2590 | -
apolipoprotein N-acyltransferase (phosphatidylglycerol, periplasm) | applipoprotein + Phosphatidylglycerol dihexadecanoyl <-> H+ + Lipoprotein + 2-Acyl-sn-glycero-3-phosphoglycerol hexadecanoyl | cytosol | - | bin88.fa_assembly.RAST.CDS.2590 or bin88.fa_assembly.RAST.CDS.2590 | -
glycerol-3-phosphate acyltransferase (C14:1) | 2 H+ + Glycerol-3-phosphate + Tetradecenoyl-ACP -> ACP + 1-tetradec-7-enoyl-sn-glycerol 3-phosphate | cytosol | 2.3.1.15 | bin88.fa_assembly.RAST.CDS.419 and bin88.fa_assembly.RAST.CDS.419_mRNA | -
Phosphatidylglycerol synthase (n-C14:0) | Glycerol-3-phosphate + CDP-1,2-ditetradecanoylglycerol <-> CMP + Phosphatidylglycerophosphate ditetradecanoyl | cytosol | 2.7.8.5 | bin88.fa_assembly.RAST.CDS.247 and bin88.fa_assembly.RAST.CDS.247_mRNA and bin88.fa_assembly.RAST.CDS.887 and bin88.fa_assembly.RAST.CDS.887_mRNA | -
glycerol-3-phosphate acyltransferase (C16:0) | 2 H+ + Glycerol-3-phosphate + Palmitoyl-ACP -> ACP + 1-hexadecanoyl-sn-glycerol 3-phosphate | cytosol | 2.3.1.15 | bin88.fa_assembly.RAST.CDS.419 and bin88.fa_assembly.RAST.CDS.419_mRNA | -
Phosphatidylglycerol synthase (n-C12:0) | Glycerol-3-phosphate + CDP-1,2-didodecanoylglycerol <-> CMP + Phosphatidylglycerophosphate didodecanoyl | cytosol | 2.7.8.5 | bin88.fa_assembly.RAST.CDS.247 and bin88.fa_assembly.RAST.CDS.247_mRNA and bin88.fa_assembly.RAST.CDS.887 and bin88.fa_assembly.RAST.CDS.887_mRNA | -
Phosphatidylglycerol synthase (n-C16:1) | Glycerol-3-phosphate + CDP-1,2-dihexadec-9-enoylglycerol <-> CMP + Phosphatidylglycerophosphate dihexadec-9-enoyl | cytosol | 2.7.8.5 | bin88.fa_assembly.RAST.CDS.247 and bin88.fa_assembly.RAST.CDS.247_mRNA and bin88.fa_assembly.RAST.CDS.887 and bin88.fa_assembly.RAST.CDS.887_mRNA | -
glycerol-3-phosphate acyltransferase (C18:0) | Octadecanoyl-ACP + H+ + Glycerol-3-phosphate -> 1-octadecanoyl-sn-glycerol 3-phosphate + ACP | cytosol | 2.3.1.15 | - | -
1-octadecanoyl-sn-glycerol 3-phosphate O-acyltransferase (n-C18:0) | 2 H+ + Octadecanoyl-ACP + 1-octadecanoyl-sn-glycerol 3-phosphate -> ACP + 1,2-dioctadecanoyl-sn-glycerol 3-phosphate | cytosol | 2.3.1.51 | - | -
CDP-diacylglycerol synthetase (n-C18:0) | 1,2-dioctadecanoyl-sn-glycerol 3-phosphate + CTP -> PPi + H+ + CDP-1,2-dioctadecanoylglycerol | cytosol | 2.7.7.41 | - | -
sn-Glycero-3-phosphocholine glycerophosphohydrolase | H2O + Glycerophosphocholine -> H+ + Glycerol-3-phosphate + Choline | cytosol | 3.1.4.46, 3.1.4.2 | bin88.fa_assembly.RAST.CDS.2101_mRNA and bin88.fa_assembly.RAST.CDS.2830_mRNA and bin88.fa_assembly.RAST.CDS.2830 and bin88.fa_assembly.RAST.CDS.2101 | -
1-octadec-7-enoyl-sn-glycerol 3-phosphate O-acyltransferase (n-C18:1) | H+ + Octadecenoyl-ACP + 1-octadec-11-enoyl-sn-glycerol 3-phosphate -> ACP + 1,2-dioctadec-11-enoyl-sn-glycerol 3-phosphate | cytosol | 2.3.1.51 | bin88.fa_assembly.RAST.CDS.111_mRNA and bin88.fa_assembly.RAST.CDS.111 | -
sn-Glycero-3-phosphoethanolamine glycerophosphohydrolase | H2O + Glycerophosphoethanolamine -> H+ + Glycerol-3-phosphate + Aminoethanol | cytosol | 3.1.4.46, 3.1.4.2 | bin88.fa_assembly.RAST.CDS.2101_mRNA and bin88.fa_assembly.RAST.CDS.2830_mRNA and bin88.fa_assembly.RAST.CDS.2830 and bin88.fa_assembly.RAST.CDS.2101 | -
aldose reductase (acetol) | NADH + H+ + Acetol <-> NAD + (R)-1,2-Propanediol | cytosol | - | bin88.fa_assembly.RAST.CDS.1000 and bin88.fa_assembly.RAST.CDS.1000_mRNA | -

Subsystem: Glycerophospholipid metabolism